One subsystem of GCA_000165735.1 (dienerlab/2026_strain_course), a genome-scale metabolic model of an organism or community that the file does not name: 4 reactions and 2 genes.

reaction | equation | compartment | EC | gene rule | PMID
UDP-N-acetyl-D-glucosamine 2-epimerase | H2O + UDP-N-acetylglucosamine => UDP + N-Acetyl-D-mannosamine | cytosol | 5.1.3.14 | - | -
UDP-N-acetyl-D-glucosamine 2-epimerase | UDP-N-acetylglucosamine <=> UDP-N-acetyl-D-mannosamine | cytosol | 5.1.3.14 | GL538208_1_694 | -
N-acetyl-D-mannosamine N-acetylmannosaminohydrolase | H2O + UDP-N-acetyl-D-mannosamine => UDP + N-Acetyl-D-mannosamine | cytosol | 5.1.3.14 | GL538208_1_694 | -
UDP-N-acetyl-D-glucosamine:undecaprenyl-phosphate N-acetyl-D-glucosamine phosphotransferase | UDP-N-acetylglucosamine + Undecaprenylphosphate <=> UMP + Undecaprenyl diphospho N-acetyl-glucosamine | cytosol | 2.7.8.33 | GL538208_1_695 | -

Subsystem: Escherichia coli serotype O:1B/Salmonella enterica serotype O:42 O antigen biosynthesis